Cardiolipin Biosynthesis CL(22:6(4Z,7Z,10Z,13Z,16Z,19Z)/22:5(7Z,10Z,13Z,16Z,19Z)/14:0/16:0) (SMP0255528)

Organism: Homo sapiens
Category: Metabolite Pathway / Metabolic

Reactions among these elements
1. Dihydroxyacetone phosphate + NADH => Glycerol 3-phosphate + NAD; catalysed by Glycerol-3-phosphate dehydrogenase [NAD(+)], cytoplasmic (GPD1)
2. Docosahexaenoyl-CoA + Glycerol 3-phosphate => Coenzyme A + LysoPA(22:6(4Z,7Z,10Z,13Z,16Z,19Z)/0:0); catalysed by Glycerol-3-phosphate acyltransferase (GPAM)
3. LysoPA(22:6(4Z,7Z,10Z,13Z,16Z,19Z)/0:0) + Clupanodonoyl-CoA => PA(22:6(4Z,7Z,10Z,13Z,16Z,19Z)/22:5(7Z,10Z,13Z,16Z,19Z)) + Coenzyme A; catalysed by 1-Acyl-sn-glycerol-3-phosphate acyltransferase epsilon (AGPAT5)
4. Cytidine triphosphate + PA(22:6(4Z,7Z,10Z,13Z,16Z,19Z)/22:5(7Z,10Z,13Z,16Z,19Z)) => Pyrophosphate + CDP-DG(22:6(4Z,7Z,10Z,13Z,16Z,19Z)/22:5(7Z,10Z,13Z,16Z,19Z)); catalysed by Phosphatidate cytidylyltransferase 2 (CDS2)
5. CDP-DG(22:6(4Z,7Z,10Z,13Z,16Z,19Z)/22:5(7Z,10Z,13Z,16Z,19Z)) + Glycerol 3-phosphate => PGP(22:6(4Z,7Z,10Z,13Z,16Z,19Z)/22:5(7Z,10Z,13Z,16Z,19Z)) + Cytidine monophosphate; catalysed by CDP-diacylglycerol--glycerol-3-phosphate 3-phosphatidyltransferase, mitochondrial (PGS1)

Proteins
Glycerol-3-phosphate dehydrogenase [NAD(+)], cytoplasmic (GPD1, P21695); 1-Acyl-sn-glycerol-3-phosphate acyltransferase epsilon (AGPAT5, Q9NUQ2); Phosphatidate cytidylyltransferase 2 (CDS2, O95674); CDP-diacylglycerol--glycerol-3-phosphate 3-phosphatidyltransferase, mitochondrial (PGS1, Q32NB8); Phosphatidylglycerophosphatase and protein-tyrosine phosphatase 1 (PTPMT1, Q8WUK0); Cardiolipin synthase (CRLS1, Q9UJA2); Glycerol-3-phosphate acyltransferase

Genes in the diagram
GPAM

Metabolites
CDP-DG(14:0/16:0); CDP-DG(22:6(4Z,7Z,10Z,13Z,16Z,19Z)/22:5(7Z,10Z,13Z,16Z,19Z)); Clupanodonoyl-CoA; Coenzyme A; Cytidine monophosphate; Cytidine triphosphate; Dihydroxyacetone phosphate; Docosahexaenoyl-CoA; Glycerol 3-phosphate; Hydrogen Ion; LysoPA(22:6(4Z,7Z,10Z,13Z,16Z,19Z)/0:0); NAD; NADH; PA(22:6(4Z,7Z,10Z,13Z,16Z,19Z)/22:5(7Z,10Z,13Z,16Z,19Z)); PG(16:0/16:0); PGP(22:6(4Z,7Z,10Z,13Z,16Z,19Z)/22:5(7Z,10Z,13Z,16Z,19Z)); Phosphate; Pyrophosphate; Water

Summary
Cardiolipin (CL) is an important component of the inner mitochondrial membrane where it constitutes about 20% of the total lipid composition. It is essential for the optimal function of numerous enzymes that are involved in mitochondrial energy metabolism (Wikipedia). Cardiolipin biosynthesis occurs mainly in the mitochondria, but there also exists an alternative synthesis route for CDP-diacylglycerol that takes place in the endoplasmic reticulum. This second route may supplement this pathway. All membrane-localized enzymes are coloured dark green in the image. First, dihydroxyacetone phosphate (or glycerone phosphate) from glycolysis is used by the cytosolic enzyme glycerol-3-phosphate dehydrogenase [NAD(+)] to synthesize sn-glycerol 3-phosphate. Second, the mitochondrial outer membrane enzyme glycerol-3-phosphate acyltransferase esterifies an acyl-group to the sn-1 position of sn-glycerol 3-phosphate to form 1-acyl-sn-glycerol 3-phosphate (lysophosphatidic acid or LPA). Third, the enzyme 1-acyl-sn-glycerol-3-phosphate acyltransferase converts LPA into phosphatidic acid (PA or 1,2-diacyl-sn-glycerol 3-phosphate) by esterifying an acyl-group to the sn-2 position of the glycerol backbone. PA is then transferred to the inner mitochondrial membrane to continue cardiolipin synthesis. Fourth, magnesium-dependent phosphatidate cytidylyltransferase catalyzes the conversion of PA into CDP-diacylglycerol. Fifth, CDP-diacylglycerol--glycerol-3-phosphate 3-phosphatidyltransferase synthesizes phosphatidylglycerophosphate (PGP). Sixth, phosphatidylglycerophosphatase and protein-tyrosine phosphatase dephosphorylates PGP to form phosphatidylglycerol (PG). Last, cardiolipin synthase catalyzes the synthesis of cardiolipin by transferring a phosphatidyl group from a second CDP-diacylglycerol to PG. It requires a divalent metal cation cofactor.

References
PMID 24549054, PMID 7772607, PMID 14702039, PMID 17974005, PMID 15164054